Vitamin B6 metabolism in Bacillus mycoides BHP
Subsystem of AGORA2 Bacillus mycoides BHP, a genome-scale metabolic model of Bacillus mycoides BHP, version 2.01. It holds 7 reactions and 6 genes.

reaction | equation | compartment | EC | gene rule | PMID
Erythrose 4-phosphate dehydrogenase | D-Erythrose 4-phosphate + Water + Nicotinamide adenine dinucleotide ⇌ 4-Phospho-D-erythronate + 2 proton + Nicotinamide adenine dinucleotide - reduced | cytosol | 1.2.1.72 | Bacillus_mycoides_BHP__.RAST.CDS.2327 | -
Pyridoxine 5-Phosphate Oxidase | O2 + Pyridoxine 5-phosphate → Hydrogen peroxide + Pyridoxal 5-phosphate | cytosol | 1.4.3.5 | Bacillus_mycoides_BHP__.RAST.CDS.1938 | -
pyridoxine 5-phosphate oxidase (anaerboic | Nicotinamide adenine dinucleotide + Pyridoxine 5-phosphate → proton + Nicotinamide adenine dinucleotide - reduced + Pyridoxal 5-phosphate | cytosol | 1.4.3.5 | - | -
Pyridoxine biosynthesis glutamine amidotransferase | Glyceraldehyde 3-phosphate + L-glutamine + D-ribulose 5-phosphate(2-) → L-glutamate + 3 Water + proton + hydrogenphosphate + Pyridoxal 5-phosphate | cytosol | 2.4.2.- | Bacillus_mycoides_BHP__.RAST.CDS.2726 or Bacillus_mycoides_BHP__.RAST.CDS.2725 | -
O-Phospho-4-hydroxy-L-threonine:2-oxoglutarate aminotransferase | L-glutamate + 2-Oxo-3-hydroxy-4-phosphobutanoate ⇌ 2-Oxoglutarate + O-Phospho-4-hydroxy-L-threonine | cytosol | 2.6.1.52 | Bacillus_mycoides_BHP__.RAST.CDS.288 | -
4-Hydroxy-L-threonine synthase | Water + O-Phospho-4-hydroxy-L-threonine → 4-Hydroxy-L-threonine + hydrogenphosphate | cytosol | 4.2.3.1 | Bacillus_mycoides_BHP__.RAST.CDS.4598 | -
Pyridoxamine 5-Phosphate Oxidase | Water + O2 + Pyridoxamine 5-phosphate → Hydrogen peroxide + Ammonium + Pyridoxal 5-phosphate | cytosol | 1.4.3.5 | Bacillus_mycoides_BHP__.RAST.CDS.1938 | -